One subsystem of Path2Models BMID000000141831, a genome-scale metabolic model of Saccharophagus degradans (strain 2-40 / ATCC 43961 / DSM 17024): 27 reactions and 28 genes.
The model assigns no subsystems; reactions are grouped by the KEGG pathway of their KEGG reaction, so a group may be only a fragment of its pathway. Arrows are two-way because the pipeline did not curate directions.

reaction | equation | compartment | EC | gene rule | PMID
dihydrofolate:NAD+ oxidoreductase | H(+) + NADH(2-) + folate <=> dihydrofolate(2-) + NAD(+) | intracellular | 1.5.1.3 | SDE_RS01860 | -
5,6,7,8-tetrahydrofolate:NAD+ oxidoreductase | H(+) + NADH(2-) + dihydrofolate(2-) <=> (6S)-5,6,7,8-tetrahydrofolate + NAD(+) | intracellular | 1.5.1.3 | SDE_RS01860 | -
5,6,7,8-tetrahydrofolate:NAD+ oxidoreductase | 2 H(+) + 2 NADH(2-) + folate <=> (6S)-5,6,7,8-tetrahydrofolate + 2 NAD(+) | intracellular | 1.5.1.3 | SDE_RS01860 | -
5,6,7,8-tetrahydrofolate:NADP+ oxidoreductase | H(+) + dihydrofolate(2-) + NADPH <=> NADP(+) + (6S)-5,6,7,8-tetrahydrofolate | intracellular | 1.5.1.3 | SDE_RS01860 or MetaCyc_GI2M_355_MONOMER | -
dihydrofolate:NADP+ oxidoreductase | H(+) + NADPH + folate <=> dihydrofolate(2-) + NADP(+) | intracellular | 1.5.1.3 | SDE_RS01860 | -
7,8-dihydropteroate:L-glutamate ligase (ADP-forming) | H(+) + dihydrofolate(2-) + ADP + phosphate <=> ATP + L-glutamate + 7,8-dihydropteroate | intracellular | 6.3.2.12, 6.3.2.17 | folC or MetaCyc_GI2M_2113_MONOMER | -
2-amino-4-hydroxy-6-hydroxymethyl-7,8-dihydropteridine-diphosphate:4-aminobenzoate 2-amino-4-hydroxydihydropteridine-6-methenyltransferase | 2-Amino-4-hydroxy-6-hydroxymethyl-7,8-dihydropteridine diphosphate + 4-aminobenzoate <=> diphosphate(3-) + 7,8-dihydropteroate | intracellular | 2.5.1.15 | folP or MetaCyc_GI2M_2766_MONOMER | -
2-amino-4-hydroxy-6-hydroxymethyl-7,8-dihydropteridine:4-aminobenzoate 2-amino-4-hydroxydihydropteridine-6-methenyltransferase | H2O + 7,8-dihydropteroate <=> 4-aminobenzoate + 2-amino-6-(hydroxymethyl)-7,8-dihydropteridin-4-ol | intracellular | 2.5.1.15 | folP | -
ATP:2-amino-4-hydroxy-6-hydroxymethyl-7,8-dihydropteridine 6'-pyrophosphotransferase | H(+) + 2-Amino-4-hydroxy-6-hydroxymethyl-7,8-dihydropteridine diphosphate + AMP <=> ATP + 2-amino-6-(hydroxymethyl)-7,8-dihydropteridin-4-ol | intracellular | 2.7.6.3 | folK or folK or MetaCyc_GI2M_729_MONOMER or MetaCyc_GI2M_3427_MONOMER | -
2-amino-4-hydroxy-6-(D-erythro-1,2,3-trihydroxypropyl)-7,8-dihydropteridine glycolaldehyde-lyase | 7,8-dihydroneopterin <=> glycolaldehyde + 2-amino-6-(hydroxymethyl)-7,8-dihydropteridin-4-ol | intracellular | 4.1.2.25 | folB or MetaCyc_GI2M_694_MONOMER or MetaCyc_GI2M_728_MONOMER | -
4-amino-4-deoxychorismate pyruvate-lyase | H(+) + pyruvate + 4-aminobenzoate <=> 4-amino-4-deoxychorismate(1-) | intracellular | 4.1.3.38 | pabC or MetaCyc_GI2M_1626_MONOMER or MetaCyc_GI2M_1660_MONOMER | -
chorismate:L-glutamine aminotransferase | chorismate(2-) + L-glutamine zwitterion <=> 4-amino-4-deoxychorismate(1-) + L-glutamate | intracellular | 2.6.1.85 | pabB or MetaCyc_GI2M_1699_MONOMER | -
Tetrahydrofolyl-[Glu](n):L-glutamate gamma-ligase (ADP-forming) | Tetrahydrofolyl-[Glu](n) + ATP + L-glutamate <=> Tetrahydrofolyl-[Glu](n) + ADP + phosphate | intracellular | 6.3.2.17 | folC | -
Tetrahydrofolate:L-glutamate gamma-ligase (ADP-forming) | ATP + (6S)-5,6,7,8-tetrahydrofolate + L-glutamate <=> a tetrahydrofolate-glutamate + ADP + phosphate | intracellular | 6.3.2.17 | folC | -
GTP 8,9-lyase (cyclic pyranopterin monophosphate-forming) | H2O + GTP <=> diphosphate(3-) + cyclic pyranopterin monophosphate hydrate | intracellular | 4.1.99.18 | moaA or moaC | -
R09395 | cyclic pyranopterin monophosphate hydrate + 2 a sulfur acceptor <=> Molybdopterin | intracellular | - | moaD or SDE_RS13670 | -
R04638 | H2O + 7,8-dihydroneopterin 3'-triphosphate(4-) <=> H(+) + diphosphate(3-) + 7,8-dihydroneopterin 3'-phosphate(2-) | intracellular | 3.6.1.-, 3.6.1.n4 | - | -
R04621 | phosphate + 7,8-dihydroneopterin <=> 7,8-dihydroneopterin 3'-phosphate(2-) + H2O | intracellular | 3.6.1.- | - | -
5,6,7,8-tetrahydrofolate:NADP+ oxidoreductase | 2 H(+) + 2 NADPH + folate <=> 2 NADP(+) + (6S)-5,6,7,8-tetrahydrofolate | intracellular | 1.5.1.3 | SDE_RS01860 | -
7-aminomethyl-7-carbaguanine:NADP+ oxidoreductase | 3 H(+) + 7-cyano-7-deazaguanine + 2 NADPH <=> 7-ammoniomethyl-7-deazaguanine + 2 NADP(+) | intracellular | 1.7.1.13 | queF or MetaCyc_GI2M_1189_MONOMER | -
2-Amino-4-hydroxy-6-(erythro-1,2,3-trihydroxypropyl) dihydropteridine triphosphate hydrolase | H(+) + H2O + 7,8-dihydroneopterin 3'-triphosphate(4-) <=> 2,5-Diamino-6-(5'-triphosphoryl-3',4'-trihydroxy-2'-oxopentyl)- amino-4-oxopyrimidine | intracellular | 3.5.4.16 | folE | -
2,5-Diaminopyrimidine nucleoside triphosphate mutase | H(+) + triaminopyrimidine triphosphate <=> 2,5-Diamino-6-(5'-triphosphoryl-3',4'-trihydroxy-2'-oxopentyl)- amino-4-oxopyrimidine | intracellular | 3.5.4.16 | folE | -
GTP 8,9-hydrolase | H(+) + H2O + GTP <=> Formamidopyrimidine nucleoside triphosphate | intracellular | 3.5.4.16 | folE | -
formamidopyrimidine nucleoside triphosphate amidohydrolase | H2O + Formamidopyrimidine nucleoside triphosphate <=> 2 H(+) + formate + triaminopyrimidine triphosphate | intracellular | 3.5.4.16 | folE | -
2-Amino-4-hydroxy-6-(erythro-1,2,3-trihydroxypropyl) dihydropteridine triphosphate phosphohydrolase (alkaline optimum) | 3 H2O + 7,8-dihydroneopterin 3'-triphosphate(4-) <=> 2 H(+) + 3 phosphate + 7,8-dihydroneopterin | intracellular | 3.1.3.1 | SDE_RS03500 or SDE_RS13895 | -
6-carboxy-5,6,7,8-tetrahydropterin ammonia-lyase | H(+) + 6-carboxy-5,6,7,8-tetrahydropterin <=> NH4(+) + 7-carboxy-7-deazaguanine | intracellular | 4.3.99.3 | queE | -
7-carboxy-7-carbaguanine:ammonia ligase (ADP-forming) | H(+) + H2O + 7-cyano-7-deazaguanine + ADP + phosphate <=> NH4(+) + ATP + 7-carboxy-7-deazaguanine | intracellular | 6.3.4.20 | queC | -

Genes: SDE_RS01860, MetaCyc_GI2M_355_MONOMER, pabB, MetaCyc_GI2M_1699_MONOMER, pabC, MetaCyc_GI2M_1626_MONOMER, MetaCyc_GI2M_1660_MONOMER, folC, MetaCyc_GI2M_2113_MONOMER, folP, MetaCyc_GI2M_2766_MONOMER, folK, MetaCyc_GI2M_729_MONOMER, MetaCyc_GI2M_3427_MONOMER, folB, MetaCyc_GI2M_694_MONOMER, MetaCyc_GI2M_728_MONOMER, folE, SDE_RS03500, SDE_RS13895, moaA, moaC, moaD, SDE_RS13670, queE, queC, queF, MetaCyc_GI2M_1189_MONOMER

Subsystem: Folate biosynthesis